One subsystem of Path2Models BMID000000141702, a genome-scale metabolic model of Neisseria gonorrhoeae (strain ATCC 700825 / FA 1090): 6 reactions and 13 genes.
The model assigns no subsystems; reactions are grouped by the KEGG pathway of their KEGG reaction, so a group may be only a fragment of its pathway. Arrows are two-way because the pipeline did not curate directions.

1. UDP-N-acetylmuramoyl-L-alanine:D-glutamate ligase(ADP-forming), EC 6.3.2.9
   H(+) + ADP + phosphate + UDP-N-acetylmuramoyl-L-alanyl-D-glutamate(4-) <-> UDP-N-acetylmuramoyl-L-alaninate(3-) + ATP + D-glutamate  (intracellular)
   Genes: NGO1535 or MetaCyc_GI2G_1437_MONOMER

2. glutamate racemase, EC 5.1.1.3
   L-glutamate <-> D-glutamate  (intracellular)
   Genes: NGO1500 or MetaCyc_GI2G_1404_MONOMER

3. UDP-N-acetylmuramate:L-alanine ligase (ADP-forming), EC 6.3.2.8
   H(+) + UDP-N-acetylmuramoyl-L-alaninate(3-) + ADP + phosphate <-> ATP + L-alanine zwitterion + UDP-N-acetyl-alpha-D-muramate  (intracellular)
   Genes: NGO1532 or MetaCyc_GI2G_769_MONOMER or MetaCyc_GI2G_1434_MONOMER

4. L-Glutamine amidohydrolase, EC 1.4.1.13, 1.4.7.1, 3.5.1.2, 3.5.1.38, 4.3.3.6, 6.3.5.4, 6.3.5.5
   H2O + L-glutamine zwitterion <-> NH4(+) + L-glutamate  (intracellular)
   Genes: NGO1600 or MetaCyc_GI2G_43_MONOMER or MetaCyc_GI2G_46_MONOMER

5. L-Glutamate:NADP+ oxidoreductase (deaminating), EC 1.4.1.13, 1.4.1.2, 1.4.1.3, 1.4.1.4
   H2O + NADP(+) + L-glutamate <-> H(+) + NH4(+) + 2-oxoglutarate + NADPH  (intracellular)
   Genes: NGO1358 or NGO1452 or MetaCyc_GI2G_1271_MONOMER

6. L-glutamate:NAD+ oxidoreductase (deaminating), EC 1.4.1.2, 1.4.1.3, 1.4.1.4
   H2O + NAD(+) + L-glutamate <-> H(+) + NADH(2-) + NH4(+) + 2-oxoglutarate  (intracellular)
   Genes: NGO1358 or NGO1452

Genes: NGO1358, NGO1452, MetaCyc_GI2G_1271_MONOMER, NGO1532, MetaCyc_GI2G_769_MONOMER, MetaCyc_GI2G_1434_MONOMER, NGO1535, MetaCyc_GI2G_1437_MONOMER, NGO1500, MetaCyc_GI2G_1404_MONOMER, NGO1600, MetaCyc_GI2G_43_MONOMER, MetaCyc_GI2G_46_MONOMER

Subsystem: D-Glutamine and D-glutamate metabolism